Pathway: Metabolic pathways - Corynebacterium pelargi (part 4 of 6)
KEGG pathway cpeg01100
Organism: Corynebacterium pelargi (Prokaryotes > Bacteria > Actinomycetota > Corynebacterium)
Projected from a reference pathway through KEGG orthologs, so not all of it need apply to this organism.

## Thiamine biosynthesis, prokaryotes, AIR (+ DXP/glycine) => TMP/TPP (module M00895, partly present)
1. Sulfur-carrier protein <=> Adenylyl-[sulfur-carrier protein]. Reaction R07459. No gene is listed for this step.
2. Adenylyl-[sulfur-carrier protein] <=> Thiocarboxy-[sulfur-carrier protein]. Reaction R07461. No gene is listed for this step.
3. New starting compound: Glycine <=> Iminoglycine. Glycine + Oxygen <=> Iminoglycine + Hydrogen peroxide (R07463, EC 1.4.3.19). Catalysed by glycine oxidase: thiO (CPELA_00325).
4. 1-Deoxy-D-xylulose 5-phosphate + Iminoglycine + Thiocarboxy-[sulfur-carrier protein] <=> 2-[(2R,5Z)-2-Carboxy-4-methylthiazol-5(2H)-ylidene]ethyl phosphate. 1-Deoxy-D-xylulose 5-phosphate + Iminoglycine + Thiocarboxy-[sulfur-carrier protein] <=> 2-[(2R,5Z)-2-Carboxy-4-methylthiazol-5(2H)-ylidene]ethyl phosphate + Sulfur-carrier protein + 2 H2O (R10247, EC 2.8.1.10). Catalysed by thiazole synthase: thiG (CPELA_00315).
5. 2-[(2R,5Z)-2-Carboxy-4-methylthiazol-5(2H)-ylidene]ethyl phosphate <=> 2-(2-Carboxy-4-methylthiazol-5-yl)ethyl phosphate. Reaction R09977. No gene is listed for this step.
6. New starting compound: Aminoimidazole ribotide <=> 4-Amino-2-methyl-5-(phosphooxymethyl)pyrimidine. Aminoimidazole ribotide + S-Adenosyl-L-methionine <=> 4-Amino-2-methyl-5-(phosphooxymethyl)pyrimidine + 5'-Deoxyadenosine + L-Methionine + Formate + CO (R03472, EC 4.1.99.17). Catalysed by phosphomethylpyrimidine synthase: thiC (CPELA_00330).
7. 4-Amino-2-methyl-5-(phosphooxymethyl)pyrimidine <=> 4-Amino-5-hydroxymethyl-2-methylpyrimidine diphosphate. ATP + 4-Amino-2-methyl-5-(phosphooxymethyl)pyrimidine <=> ADP + 4-Amino-5-hydroxymethyl-2-methylpyrimidine diphosphate (R04509, EC 2.7.4.7). Catalysed by hydroxymethylpyrimidine/phosphomethylpyrimidine kinase: thiD (CPELA_00245).
8. 4-Amino-5-hydroxymethyl-2-methylpyrimidine diphosphate + 2-(2-Carboxy-4-methylthiazol-5-yl)ethyl phosphate <=> Thiamin monophosphate. 4-Amino-5-hydroxymethyl-2-methylpyrimidine diphosphate + 2-(2-Carboxy-4-methylthiazol-5-yl)ethyl phosphate <=> Thiamin monophosphate + Diphosphate + CO2 (R10712, EC 2.5.1.3). Catalysed by thiamine-phosphate pyrophosphorylase: thiE (CPELA_00305).
9. Thiamin monophosphate <=> Thiamin diphosphate. ATP + Thiamin monophosphate <=> ADP + Thiamin diphosphate (R00617, EC 2.7.4.16). Catalysed by thiamine-monophosphate kinase: thiL (CPELA_06220).

## Trehalose biosynthesis, D-glucose-1P => trehalose (module M00565, partly present)
1. D-Glucose 1-phosphate <=> ADP-glucose. ATP + D-Glucose 1-phosphate <=> Diphosphate + ADP-glucose (R00948, EC 2.7.7.27). Catalysed by glucose-1-phosphate adenylyltransferase: glgC (CPELA_06940).
2. ADP-glucose <=> Amylose. Reaction R02421. No gene is listed for this step.
3. Amylose <=> Starch (R02110, EC 2.4.1.18). Catalysed by 1,4-alpha-glucan branching enzyme: glgB1 (CPELA_04465), glgB2 (CPELA_06520).
4. Starch <=> Maltodextrin. Starch + n H2O <=> (n+1) Maltodextrin (R11261, EC 3.2.1.68). Catalysed by isoamylase: glgX (CPELA_03950).
5. Maltodextrin <=> 1-alpha-D-[(1->4)-alpha-D-Glucosyl](n-1)-alpha-D-glucopyranoside (R01824, EC 5.4.99.15). Catalysed by (1->4)-alpha-D-glucan 1-alpha-D-glucosylmutase: treY (CPELA_03935).
6. 1-alpha-D-[(1->4)-alpha-D-Glucosyl](n-1)-alpha-D-glucopyranoside <=> alpha,alpha-Trehalose. 1-alpha-D-[(1->4)-alpha-D-Glucosyl](n-1)-alpha-D-glucopyranoside + H2O <=> alpha,alpha-Trehalose + Maltodextrin (R11256, EC 3.2.1.141). Catalysed by maltooligosyltrehalose trehalohydrolase: treZ (CPELA_03905).

## Pantothenate biosynthesis, valine/L-aspartate => pantothenate (module M00119, partly present)
1. L-Valine <=> 3-Methyl-2-oxobutanoic acid. Reaction R01214 (ilvE), as in step 5 of module M00019.
2. 3-Methyl-2-oxobutanoic acid <=> 2-Dehydropantoate. 5,10-Methylenetetrahydrofolate + 3-Methyl-2-oxobutanoic acid + H2O <=> Tetrahydrofolate + 2-Dehydropantoate (R01226, EC 2.1.2.11). Catalysed by 3-methyl-2-oxobutanoate hydroxymethyltransferase: panB (CPELA_10960).
3. 2-Dehydropantoate <=> (R)-Pantoate. Reaction R02472. No gene is listed for this step.
4. New starting compound: L-Aspartate <=> beta-Alanine. L-Aspartate <=> beta-Alanine + CO2 (R00489, EC 4.1.1.11). Catalysed by aspartate 1-decarboxylase: panD (CPELA_09355).
5. (R)-Pantoate + beta-Alanine <=> Pantothenate. ATP + (R)-Pantoate + beta-Alanine <=> AMP + Diphosphate + Pantothenate (R02473, EC 6.3.2.1). Catalysed by pantoate--beta-alanine ligase: panC1 (CPELA_01640), panC2 (CPELA_10965).

## Denitrification, nitrate => nitrogen (module M00529, partly present)
1. Nitrate <=> Nitrite. Nitrite + Acceptor + H2O <=> Nitrate + Reduced acceptor (R00798, EC 1.7.99.-). Catalysed by nitrate reductase / nitrite oxidoreductase, alpha subunit: narG (CPELA_06675); nitrate reductase / nitrite oxidoreductase, beta subunit: narY (CPELA_06680); nitrate reductase gamma subunit: narX2 (CPELA_06690).
2. Nitrite <=> Nitric oxide. Nitric oxide + H2O + Ferricytochrome c <=> Nitrite + Ferrocytochrome c + H+ (R00783, EC 1.7.2.1). Catalysed by nitrite reductase (NO-forming): aniA (CPELA_00730). Alternatively: Nitric oxide + H2O + Oxidized azurin <=> Nitrite + Reduced azurin + H+ (R00785, EC 1.7.2.1). Catalysed by nitrite reductase (NO-forming): aniA.
3. Nitric oxide <=> Nitrous oxide. 2 Nitric oxide + 2 Ferrocytochrome c + 2 H+ <=> Nitrous oxide + 2 Ferricytochrome c + H2O (R00294, EC 1.7.2.5). Catalysed by nitric oxide reductase subunit B: norB (CPELA_10500).
4. Nitrous oxide <=> Nitrogen. Reaction R02804. No gene is listed for this step.

## Fatty acid biosynthesis, initiation (module M00082, partly present)
1. Acetyl-CoA <=> Malonyl-CoA. ATP + Acetyl-CoA + HCO3- <=> ADP + Orthophosphate + Malonyl-CoA (R00742, EC 6.4.1.2). Catalysed by acetyl-CoA carboxylase, biotin carboxylase subunit: accC1 (CPELA_03425); acetyl-CoA carboxylase biotin carboxyl carrier protein: accB (CPELA_03420); acetyl-CoA/propionyl-CoA/long-chain acyl-CoA carboxylase, biotin carboxylase, biotin carboxyl carrier protein: accC2.
2. Malonyl-CoA <=> Malonyl-[acyl-carrier protein]. Malonyl-CoA + Acyl-carrier protein <=> CoA + Malonyl-[acyl-carrier protein] (R01626, EC 2.3.1.-). Catalysed by fatty acid synthase, bacteria type: kasB.
3. From the substrate of step 1: Acetyl-CoA <=> Acetyl-[acyl-carrier protein]. Acetyl-CoA + Acyl-carrier protein <=> CoA + Acetyl-[acyl-carrier protein] (R01624, EC 2.3.1.-). Catalysed by fatty acid synthase, bacteria type: kasB.
4. Acetyl-[acyl-carrier protein] + Malonyl-[acyl-carrier protein] <=> Acetoacetyl-[acp]. Reaction R04355 (kasB), as in step 1 of module M00083.

## Adenine ribonucleotide degradation, AMP => Urate (module M00958, partly present)
1. AMP <=> IMP. Reaction R00181. No gene is listed for this step.
2. IMP <=> Inosine. IMP + H2O <=> Inosine + Orthophosphate (R01126, EC 3.1.3.5). Catalysed by 5'-nucleotidase: nagD (CPELA_03250).
3. From the substrate of step 1: AMP <=> Adenosine. AMP + H2O <=> Adenosine + Orthophosphate (R00183, EC 3.1.3.5). Catalysed by 5'-nucleotidase: nagD.
4. Adenosine <=> Inosine. Adenosine + H2O <=> Inosine + Ammonia (R01560, EC 3.5.4.4). Catalysed by purine-nucleoside/S-methyl-5'-thioadenosine phosphorylase / adenosine deaminase: yfiH (CPELA_03825).
5. Inosine <=> Hypoxanthine. Inosine + Orthophosphate <=> Hypoxanthine + alpha-D-Ribose 1-phosphate (R01863, EC 2.4.2.1). Catalysed by purine-nucleoside/S-methyl-5'-thioadenosine phosphorylase / adenosine deaminase: yfiH.
6. Hypoxanthine <=> Xanthine. Reaction R01768 or R01769. No gene is listed for this step.
7. Xanthine <=> Urate. Reaction R02103 or R02107. No gene is listed for this step.

## Phenylalanine biosynthesis, chorismate => phenylpyruvate => phenylalanine (module M00024, partly present)
1. Chorismate <=> Prephenate (R01715, EC 5.4.99.5). Catalysed by chorismate mutase: CPELA_07685.
2. Prephenate <=> Phenylpyruvate. Prephenate <=> Phenylpyruvate + H2O + CO2 (R01373, EC 4.2.1.51). Catalysed by prephenate dehydratase: pheA (CPELA_00845).
3. Phenylpyruvate <=> L-Phenylalanine. L-Phenylalanine + 2-Oxoglutarate <=> Phenylpyruvate + L-Glutamate (R00694, EC 2.6.1.9). Catalysed by histidinol-phosphate aminotransferase: cobD, hisC, pat.

## Tyrosine biosynthesis, chorismate => HPP => tyrosine (module M00025, partly present)
1. Chorismate <=> Prephenate. Reaction R01715 (CPELA_07685), as in step 1 of module M00024.
2. Prephenate <=> 3-(4-Hydroxyphenyl)pyruvate. Prephenate + NAD+ <=> 3-(4-Hydroxyphenyl)pyruvate + CO2 + NADH + H+ (R01728, EC 1.3.1.12). Catalysed by prephenate dehydrogenase: CPELA_10570.
3. 3-(4-Hydroxyphenyl)pyruvate <=> L-Tyrosine. L-Tyrosine + 2-Oxoglutarate <=> 3-(4-Hydroxyphenyl)pyruvate + L-Glutamate (R00734, EC 2.6.1.9). Catalysed by histidinol-phosphate aminotransferase: cobD, hisC, pat.

## GABA (gamma-Aminobutyrate) shunt (module M00027, partly present)
1. L-Glutamate <=> 4-Aminobutanoate. Reaction R00261. No gene is listed for this step.
2. 4-Aminobutanoate <=> Succinate semialdehyde. 4-Aminobutanoate + 2-Oxoglutarate <=> Succinate semialdehyde + L-Glutamate (R01648, EC 2.6.1.19). Catalysed by 4-aminobutyrate aminotransferase / (S)-3-amino-2-methylpropionate transaminase / 5-aminovalerate transaminase: puuE (CPELA_02985).
3. Succinate semialdehyde <=> Succinate. Succinate semialdehyde + NAD+ + H2O <=> Succinate + NADH + H+ (R00713, EC 1.2.1.16). Catalysed by succinate-semialdehyde dehydrogenase / glutarate-semialdehyde dehydrogenase: gabD1 (CPELA_03445), gabD2 (CPELA_03475), gabD3 (CPELA_03485), gabD4 (CPELA_07690). Alternatively: Succinate semialdehyde + NADP+ + H2O <=> Succinate + NADPH + H+ (R00714, EC 1.2.1.16, 1.2.1.79). Catalysed by succinate-semialdehyde dehydrogenase / glutarate-semialdehyde dehydrogenase: gabD1, gabD2, gabD3, gabD4.

## Pyrimidine ribonucleotide biosynthesis, UMP => UDP/UTP,CDP/CTP (module M00052, partly present)
1. UMP <=> UDP. ATP + UMP <=> ADP + UDP (R00158, EC 2.7.4.22). Catalysed by uridylate kinase: pyrH (CPELA_04240).
2. UDP <=> UTP. ATP + UDP <=> ADP + UTP (R00156, EC 2.7.4.6). Catalysed by nucleoside-diphosphate kinase: ndk.
3. UTP <=> CTP. Reaction R00571 or R00573. No gene is listed for this step.
4. CTP <=> CDP. ATP + CDP <=> ADP + CTP (R00570, EC 2.7.4.6). Catalysed by nucleoside-diphosphate kinase: ndk.

## Assimilatory sulfate reduction, sulfate => H2S (module M00176, partly present)
1. Sulfate <=> Adenylyl sulfate. ATP + Sulfate <=> Diphosphate + Adenylyl sulfate (R00529, EC 2.7.7.4). Catalysed by sulfate adenylyltransferase subunit 1: cysNC (CPELA_01210); sulfate adenylyltransferase subunit 2: cysD (CPELA_01205).
2. Adenylyl sulfate <=> 3'-Phosphoadenylyl sulfate. Reaction R00509. No gene is listed for this step.
3. 3'-Phosphoadenylyl sulfate <=> Sulfite. Thioredoxin + 3'-Phosphoadenylyl sulfate <=> Thioredoxin disulfide + Sulfite + Adenosine 3',5'-bisphosphate (R02021, EC 1.8.4.8). Catalysed by phosphoadenosine phosphosulfate reductase: cysH (CPELA_01200).
4. Sulfite <=> Hydrogen sulfide. Hydrogen sulfide + 6 Oxidized ferredoxin + 3 H2O <=> Sulfite + 6 Reduced ferredoxin + 6 H+ (R00859, EC 1.8.7.1). Catalysed by sulfite reductase (ferredoxin): sir (CPELA_01190).

## Homoprotocatechuate degradation, homoprotocatechuate => 2-oxohept-3-enedioate (module M00533, partly present)
1. 3,4-Dihydroxyphenylacetate <=> 2-Hydroxy-5-carboxymethylmuconate semialdehyde. Reaction R03303. No gene is listed for this step.
2. 2-Hydroxy-5-carboxymethylmuconate semialdehyde <=> 5-Carboxymethyl-2-hydroxymuconate. 2-Hydroxy-5-carboxymethylmuconate semialdehyde + NAD+ + H2O <=> 5-Carboxymethyl-2-hydroxymuconate + NADH + H+ (R04418, EC 1.2.1.60). Catalysed by 5-carboxymethyl-2-hydroxymuconic-semialdehyde dehydrogenase: xylG (CPELA_08005).
3. 5-Carboxymethyl-2-hydroxymuconate <=> 5-Carboxy-2-oxohept-3-enedioate. Reaction R04379. No gene is listed for this step.
4. 5-Carboxy-2-oxohept-3-enedioate <=> 2-Hydroxyhepta-2,4-dienedioate. 5-Carboxy-2-oxohept-3-enedioate <=> 2-Hydroxyhepta-2,4-dienedioate + CO2 (R04380, EC 4.1.1.68). Catalysed by 5-oxopent-3-ene-1,2,5-tricarboxylate decarboxylase / 2-hydroxyhepta-2,4-diene-1,7-dioate isomerase: hpcE (CPELA_07995).
5. 2-Hydroxyhepta-2,4-dienedioate <=> 2-Oxohept-3-enedioate. 2-Oxohept-3-enedioate <=> 2-Hydroxyhepta-2,4-dienedioate (R04134, EC 5.3.3.-). Catalysed by 5-oxopent-3-ene-1,2,5-tricarboxylate decarboxylase / 2-hydroxyhepta-2,4-diene-1,7-dioate isomerase: hpcE.

## Isoleucine biosynthesis, pyruvate => 2-oxobutanoate (module M00535, partly present)
1. Pyruvate <=> (R)-2-Methylmalate. Reaction R07399. No gene is listed for this step.
2. (R)-2-Methylmalate <=> 2-Methylmaleate. (R)-2-Methylmalate <=> 2-Methylmaleate + H2O (R03896, EC 4.2.1.35). Catalysed by 3-isopropylmalate/(R)-2-methylmalate dehydratase large subunit: leuC; 3-isopropylmalate/(R)-2-methylmalate dehydratase small subunit: leuD.
3. 2-Methylmaleate <=> D-erythro-3-Methylmalate. 2-Methylmaleate + H2O <=> D-erythro-3-Methylmalate (R03898, EC 4.2.1.35). Catalysed by 3-isopropylmalate/(R)-2-methylmalate dehydratase large subunit: leuC; 3-isopropylmalate/(R)-2-methylmalate dehydratase small subunit: leuD.
4. D-erythro-3-Methylmalate <=> 2-Oxobutanoate. 2-Oxobutanoate + CO2 + NADH + H+ <=> D-erythro-3-Methylmalate + NAD+ (R00994, EC 1.1.1.85). Catalysed by 3-isopropylmalate dehydrogenase: leuB.

## Thiamine salvage pathway, HMP/HET => TMP (module M00899, partly present)
1. 5-(2-Hydroxyethyl)-4-methylthiazole <=> 4-Methyl-5-(2-phosphooxyethyl)thiazole. Reaction R04448. No gene is listed for this step.
2. New starting compound: 4-Amino-5-hydroxymethyl-2-methylpyrimidine <=> 4-Amino-2-methyl-5-(phosphooxymethyl)pyrimidine. ATP + 4-Amino-5-hydroxymethyl-2-methylpyrimidine <=> ADP + 4-Amino-2-methyl-5-(phosphooxymethyl)pyrimidine (R03471, EC 2.7.1.49). Catalysed by hydroxymethylpyrimidine/phosphomethylpyrimidine kinase: thiD.
3. 4-Amino-2-methyl-5-(phosphooxymethyl)pyrimidine <=> 4-Amino-5-hydroxymethyl-2-methylpyrimidine diphosphate. Reaction R04509 (thiD), as in step 7 of module M00895.
4. 4-Amino-5-hydroxymethyl-2-methylpyrimidine diphosphate + 4-Methyl-5-(2-phosphooxyethyl)thiazole <=> Thiamin monophosphate. 4-Amino-5-hydroxymethyl-2-methylpyrimidine diphosphate + 4-Methyl-5-(2-phosphooxyethyl)thiazole <=> Diphosphate + Thiamin monophosphate (R03223, EC 2.5.1.3). Catalysed by thiamine-phosphate pyrophosphorylase: thiE.

## Methionine degradation (module M00035, partly present)
1. L-Methionine <=> S-Adenosyl-L-methionine. Orthophosphate + Diphosphate + S-Adenosyl-L-methionine <=> ATP + L-Methionine + H2O (R00177, EC 2.5.1.6). Catalysed by S-adenosylmethionine synthetase: metK (CPELA_05180).
2. S-Adenosyl-L-methionine <=> S-Adenosyl-L-homocysteine. Reaction R04858. No gene is listed for this step.
3. S-Adenosyl-L-homocysteine <=> L-Homocysteine. S-Adenosyl-L-homocysteine + H2O <=> Adenosine + L-Homocysteine (R00192, EC 3.13.2.1). Catalysed by adenosylhomocysteinase: ahcY (CPELA_08375).
4. L-Serine + L-Homocysteine <=> L-Cystathionine. Reaction R01290. No gene is listed for this step.

## Guanine ribonucleotide degradation, GMP => Urate (module M00959, partly present)
1. GMP <=> Guanosine. GMP + H2O <=> Guanosine + Orthophosphate (R01227, EC 3.1.3.5). Catalysed by 5'-nucleotidase: nagD.
2. Guanosine <=> Guanine. Guanosine + Orthophosphate <=> Guanine + alpha-D-Ribose 1-phosphate (R02147, EC 2.4.2.1). Catalysed by purine-nucleoside/S-methyl-5'-thioadenosine phosphorylase / adenosine deaminase: yfiH.
3. Guanine <=> Xanthine. Reaction R01676. No gene is listed for this step.
4. Xanthine <=> Urate. Reaction R02103 or R02107. No gene is listed for this step.

## Further reactions
* 3-Oxohexanoyl-CoA <=> Butanoyl-CoA + Acetyl-CoA. Acetyl-CoA + Butanoyl-CoA <=> CoA + 3-Oxohexanoyl-CoA (R01177, EC 2.3.1.9). Catalysed by acetyl-CoA C-acetyltransferase: pcaF (CPELA_03390).
* Acetoacetyl-CoA <=> Acetyl-CoA. 2 Acetyl-CoA <=> CoA + Acetoacetyl-CoA (R00238, EC 2.3.1.9). Catalysed by acetyl-CoA C-acetyltransferase: pcaF.
* Pyruvate <=> Oxaloacetate. ATP + Pyruvate + HCO3- <=> ADP + Orthophosphate + Oxaloacetate (R00344, EC 6.4.1.1). Catalysed by pyruvate carboxylase: cfiB (CPELA_08560).
* (2S)-Ethylmalonyl-CoA <=> (2R)-Ethylmalonyl-CoA (R09979, EC 5.1.99.1). Catalysed by methylmalonyl-CoA/ethylmalonyl-CoA epimerase: CPELA_06535.
* 2-Oxoglutarate <=> L-Glutamate. L-Glutamate + NADP+ + H2O <=> 2-Oxoglutarate + Ammonia + NADPH + H+ (R00248, EC 1.4.1.13, 1.4.1.4). Catalysed by glutamate dehydrogenase (NADP+): gdhA (CPELA_04065); glutamate synthase (NADPH) large chain: gltB2 (CPELA_03520); glutamate synthase (NADPH) small chain: gltB1 (CPELA_03515).
* D-Erythrose 4-phosphate + Glycerone phosphate <=> Sedoheptulose 1,7-bisphosphate. Sedoheptulose 1,7-bisphosphate <=> Glycerone phosphate + D-Erythrose 4-phosphate (R01829, EC 4.1.2.13). Catalysed by fructose-bisphosphate aldolase, class II: fba.
* 5'-Methylthioadenosine <=> 5-Methylthio-D-ribose. 5'-Methylthioadenosine + H2O <=> Adenine + 5-Methylthio-D-ribose (R01401, EC 3.2.2.9). Catalysed by adenosylhomocysteine nucleosidase: mtnN (CPELA_01230).
* 5'-Methylthioadenosine <=> S-Methyl-5-thio-D-ribose 1-phosphate. 5'-Methylthioadenosine + Orthophosphate <=> Adenine + S-Methyl-5-thio-D-ribose 1-phosphate (R01402, EC 2.4.2.28). Catalysed by purine-nucleoside/S-methyl-5'-thioadenosine phosphorylase / adenosine deaminase: yfiH.
* Cobalt-sirohydrochlorin <=> Cobalt-factor III. Cobalt-sirohydrochlorin + S-Adenosyl-L-methionine <=> Cobalt-factor III + S-Adenosyl-L-homocysteine (R05808, EC 2.1.1.151). Catalysed by precorrin-2 C20-methyltransferase / precorrin-3B C17-methyltransferase: cobJ.
* Cobalt-precorrin 4 <=> Cobalt-precorrin 5A. Cobalt-precorrin 4 + S-Adenosyl-L-methionine <=> Cobalt-precorrin 5A + S-Adenosyl-L-homocysteine (R05810, EC 2.1.1.271). Catalysed by precorrin-4/cobalt-precorrin-4 C11-methyltransferase: cobM.
* Cobalt-precorrin 6 <=> Cobalt-dihydro-precorrin 6. Cobalt-precorrin 6 + NADH + H+ <=> Cobalt-dihydro-precorrin 6 + NAD+ (R05812, EC 1.3.1.106). Catalysed by precorrin-6A/cobalt-precorrin-6A reductase: cobK.
* Cobalt-dihydro-precorrin 6 <=> Cobalt-precorrin 7. Cobalt-dihydro-precorrin 6 + S-Adenosyl-L-methionine <=> Cobalt-precorrin 7 + S-Adenosyl-L-homocysteine + CO2 (R07774, EC 2.1.1.196). Catalysed by precorrin-6B C5,15-methyltransferase / cobalt-precorrin-6B C5,C15-methyltransferase: cobL.
* Cobalt-precorrin 7 <=> Cobalt-precorrin 8. Cobalt-precorrin 7 + S-Adenosyl-L-methionine <=> Cobalt-precorrin 8 + S-Adenosyl-L-homocysteine (R07775, EC 2.1.1.289). Catalysed by precorrin-6B C5,15-methyltransferase / cobalt-precorrin-6B C5,C15-methyltransferase: cobL.
* Cobalt-precorrin 8 <=> Cobyrinate (R05814, EC 5.4.99.60). Catalysed by precorrin-8X/cobalt-precorrin-8 methylmutase: cobH.
* Cobyrinate <=> Cob(II)yrinate a,c diamide. Cobyrinate + 2 L-Glutamine + 2 ATP + 2 H2O <=> Cob(II)yrinate a,c diamide + 2 L-Glutamate + 2 ADP + 2 Orthophosphate (R05815, EC 6.3.5.11). Catalysed by cobyrinic acid a,c-diamide synthase: cobB1.
* Dolichyl phosphate D-mannose + [Protein]-L-serine <=> (Man)1 (Ser/Thr)1. Dolichyl phosphate D-mannose + [Protein]-L-serine <=> Dolichyl phosphate + G13027 (R07620, EC 2.4.1.109). Catalysed by dolichyl-phosphate-mannose-protein mannosyltransferase: pmt (CPELA_07525).
* 5-Aminopentanoate <=> 5-Oxopentanoate. 5-Aminopentanoate + 2-Oxoglutarate <=> 5-Oxopentanoate + L-Glutamate (R02274, EC 2.6.1.48). Catalysed by 4-aminobutyrate aminotransferase / (S)-3-amino-2-methylpropionate transaminase / 5-aminovalerate transaminase: puuE.
* 5-Oxopentanoate <=> Glutarate. 5-Oxopentanoate + NAD+ + H2O <=> Glutarate + NADH + H+ (R02401, EC 1.2.1.20). Catalysed by succinate-semialdehyde dehydrogenase / glutarate-semialdehyde dehydrogenase: gabD1, gabD2, gabD3, gabD4.
* D-Glycerate <=> 2-Phospho-D-glycerate. D-Glycerate + ATP <=> 2-Phospho-D-glycerate + ADP (R08572, EC 2.7.1.165). Catalysed by glycerate 2-kinase: garK (CPELA_04060).
* 2-Phosphoglycolate <=> Glycolate. 2-Phosphoglycolate + H2O <=> Glycolate + Orthophosphate (R01334, EC 3.1.3.18). Catalysed by phosphoglycolate phosphatase: CPELA_03300.
* 3-Ketoglutaryl-[acp] methyl ester <=> 3-Hydroxyglutaryl-[acp] methyl ester. 3-Ketoglutaryl-[acp] methyl ester + NADPH + H+ <=> 3-Hydroxyglutaryl-[acp] methyl ester + NADP+ (R10116, EC 1.1.1.100). Catalysed by 3-oxoacyl-[acyl-carrier protein] reductase: fabG2.
* 3-Ketopimeloyl-[acp] methyl ester <=> 3-Hydroxypimeloyl-[acp] methyl ester. 3-Ketopimeloyl-[acp] methyl ester + NADPH + H+ <=> 3-Hydroxypimeloyl-[acp] methyl ester + NADP+ (R10120, EC 1.1.1.100). Catalysed by 3-oxoacyl-[acyl-carrier protein] reductase: fabG2.
* 2-Methoxy-6-all-trans-polyprenyl-1,4-benzoquinol <=> 5-Methoxy-2-methyl-3-(all-trans-polyprenyl)benzene-1,4-diol. S-Adenosyl-L-methionine + 2-Methoxy-6-all-trans-polyprenyl-1,4-benzoquinol <=> S-Adenosyl-L-homocysteine + 5-Methoxy-2-methyl-3-(all-trans-polyprenyl)benzene-1,4-diol (R09737, EC 2.1.1.201). Catalysed by demethylmenaquinone methyltransferase / 2-methoxy-6-polyprenyl-1,4-benzoquinol methylase: ubiE.
* UDP-glucose <=> UDP-glucuronate. UDP-glucose + H2O + 2 NAD+ <=> UDP-glucuronate + 2 NADH + 2 H+ (R00286, EC 1.1.1.22). Catalysed by UDPglucose 6-dehydrogenase: tuaD (CPELA_01150).
* (3S)-3-Hydroxyadipyl-CoA <=> 3-Oxoadipyl-CoA. (3S)-3-Hydroxyadipyl-CoA + NAD+ <=> 3-Oxoadipyl-CoA + NADH + H+ (R06941, EC 1.1.1.157). Catalysed by 3-hydroxybutyryl-CoA dehydrogenase: mmgB (CPELA_04430).
* Nicotinate D-ribonucleotide <=> Deamino-NAD+. ATP + Nicotinate D-ribonucleotide <=> Diphosphate + Deamino-NAD+ (R03005, EC 2.7.7.18). Catalysed by nicotinate-nucleotide adenylyltransferase: nadD (CPELA_02840).
* Deamino-NAD+ <=> NAD+. ATP + Deamino-NAD+ + Ammonia <=> AMP + Diphosphate + NAD+ (R00189, EC 6.3.1.5). Catalysed by NAD+ synthase: nadE (CPELA_02420).
* (Z)-But-2-ene-1,2,3-tricarboxylate <=> (2S,3R)-3-Hydroxybutane-1,2,3-tricarboxylate. (2S,3R)-3-Hydroxybutane-1,2,3-tricarboxylate <=> (Z)-But-2-ene-1,2,3-tricarboxylate + H2O (R04425, EC 4.2.1.99). Catalysed by aconitate hydratase A / 2-methylisocitrate dehydratase: acn.
* L-Leucine <=> 4-Methyl-2-oxopentanoate. L-Leucine + 2-Oxoglutarate <=> 4-Methyl-2-oxopentanoate + L-Glutamate (R01090, EC 2.6.1.42). Catalysed by branched-chain amino acid aminotransferase: ilvE.
* Pyruvate <=> L-Alanine. L-Alanine + 2-Oxoglutarate <=> Pyruvate + L-Glutamate (R00258, EC 2.6.1.2). Catalysed by alanine-synthesizing transaminase: alaA (CPELA_01170).
* Indoleglycerol phosphate <=> Indole. Indoleglycerol phosphate <=> Indole + D-Glyceraldehyde 3-phosphate (R02340, EC 4.2.1.20). Catalysed by tryptophan synthase alpha chain: trpA; tryptophan synthase beta chain: trpB.
* 5,10-Methylenetetrahydrofolate <=> 5-Methyltetrahydrofolate. 5-Methyltetrahydrofolate + NAD+ <=> 5,10-Methylenetetrahydrofolate + NADH + H+ (R07168, EC 1.5.1.54). Catalysed by methylenetetrahydrofolate reductase (NADH): metF (CPELA_03740).
* 2-Oxo-3-hydroxy-4-phosphobutanoate <=> O-Phospho-4-hydroxy-L-threonine. O-Phospho-4-hydroxy-L-threonine + 2-Oxoglutarate <=> 2-Oxo-3-hydroxy-4-phosphobutanoate + L-Glutamate (R05085, EC 2.6.1.52). Catalysed by phosphoserine aminotransferase: serC.
* O-Phospho-L-serine <=> N-[(2S)-2-Amino-2-carboxyethyl]-L-glutamate. O-Phospho-L-serine + L-Glutamate <=> N-[(2S)-2-Amino-2-carboxyethyl]-L-glutamate + Orthophosphate (R11705, EC 2.5.1.140). Catalysed by N-(2-amino-2-carboxyethyl)-L-glutamate synthase: sbnA (CPELA_03225).
* Thiamin monophosphate <=> Thiamine. Thiamin monophosphate + H2O <=> Thiamine + Orthophosphate (R02135, EC 3.1.3.100). Catalysed by ribosome biogenesis GTPase / thiamine phosphate phosphatase: rsgA (CPELA_08310).
* L-Threonine <=> 2-Oxobutanoate. L-Threonine <=> 2-Oxobutanoate + Ammonia (R00996, EC 4.3.1.19). Catalysed by threonine dehydratase: ilvA (CPELA_03900).
* Pimelate <=> Pimeloyl-CoA. ATP + Pimelate + CoA <=> AMP + Diphosphate + Pimeloyl-CoA (R03209, EC 6.2.1.14). Catalysed by 6-carboxyhexanoate--CoA ligase: bioW (CPELA_04945).
* S-Adenosyl-L-homocysteine <=> S-Ribosyl-L-homocysteine. S-Adenosyl-L-homocysteine + H2O <=> S-Ribosyl-L-homocysteine + Adenine (R00194, EC 3.2.2.9). Catalysed by adenosylhomocysteine nucleosidase: mtnN.
* Ammonia <=> L-Glutamine. ATP + L-Glutamate + Ammonia <=> ADP + Orthophosphate + L-Glutamine (R00253, EC 6.3.1.2). Catalysed by glutamine synthetase: glnA1 (CPELA_03350), glnA2 (CPELA_03555).
* (2R)-3-Sulfolactate <=> 3-Sulfopyruvate. (2R)-3-Sulfolactate + NAD+ <=> 3-Sulfopyruvate + NADH + H+ (R07136, EC 1.1.1.37). Catalysed by malate dehydrogenase: mdh.
* O-Phospho-L-homoserine <=> L-Threonine. O-Phospho-L-homoserine + H2O <=> L-Threonine + Orthophosphate (R01466, EC 4.2.3.1). Catalysed by threonine synthase: thrC (CPELA_03370).
* Ascorbate <=> L-Ascorbate 6-phosphate. Protein N(pi)-phospho-L-histidine + Ascorbate <=> Protein histidine + L-Ascorbate 6-phosphate (R07671, EC 2.7.1.194). Catalysed by ascorbate PTS system EIIA or EIIAB component: ulaC (CPELA_04365); ascorbate PTS system EIIC component: ulaA (CPELA_04370).
* GTP <=> (8S)-3',8-Cyclo-7,8-dihydroguanosine 5'-triphosphate. GTP + S-Adenosyl-L-methionine + Reduced acceptor <=> (8S)-3',8-Cyclo-7,8-dihydroguanosine 5'-triphosphate + 5'-Deoxyadenosine + L-Methionine + Acceptor (R09394, EC 4.1.99.22). Catalysed by GTP 3',8-cyclase: moaA (CPELA_06625).
* (8S)-3',8-Cyclo-7,8-dihydroguanosine 5'-triphosphate <=> Precursor Z. (8S)-3',8-Cyclo-7,8-dihydroguanosine 5'-triphosphate + H2O <=> Precursor Z + Diphosphate (R11372, EC 4.6.1.17). Catalysed by cyclic pyranopterin monophosphate synthase: moaC2 (CPELA_06635).
* Adenylated molybdopterin <=> Molybdoenzyme molybdenum cofactor. Adenylated molybdopterin + Molybdate <=> Molybdoenzyme molybdenum cofactor + AMP + H2O (R09735, EC 2.10.1.1). Catalysed by molybdopterin molybdotransferase: moeA1 (CPELA_06630), moeA2 (CPELA_07550).
* L-Serine <=> Pyruvate. L-Serine <=> Pyruvate + Ammonia (R00220, EC 4.3.1.19). Catalysed by threonine dehydratase: ilvA.
* 8-Amino-7-(carboxyamino)nonanoate <=> Dethiobiotin. 8-Amino-7-(carboxyamino)nonanoate + ATP <=> Dethiobiotin + ADP + Orthophosphate (R12934, EC 6.3.3.3). Catalysed by dethiobiotin synthetase: bioD1, bioD2.
* L-Glutamate + L-Cysteine <=> gamma-L-Glutamyl-L-cysteine. ATP + L-Glutamate + L-Cysteine <=> ADP + Orthophosphate + gamma-L-Glutamyl-L-cysteine (R00894, EC 6.3.2.2). Catalysed by glutamate---cysteine ligase / carboxylate-amine ligase: ybdK1 (CPELA_01540).
* UDP-N-acetyl-alpha-D-glucosamine <=> UDP-N-acetyl-2-amino-2-deoxy-D-glucuronate. UDP-N-acetyl-alpha-D-glucosamine + 2 NAD+ + H2O <=> UDP-N-acetyl-2-amino-2-deoxy-D-glucuronate + 2 NADH + 2 H+ (R00421, EC 1.1.1.136). Catalysed by UDP-N-acetyl-D-glucosamine dehydrogenase: wbpA (CPELA_00465).
* 1D-myo-Inositol 3-phosphate <=> myo-Inositol. 1D-myo-Inositol 3-phosphate + H2O <=> myo-Inositol + Orthophosphate (R01187, EC 3.1.3.25). Catalysed by myo-inositol-1(or 4)-monophosphatase: impA (CPELA_04005), suhB2 (CPELA_09125).
* 2-Oxo-2,3-dihydrofuran-5-acetate <=> 3-Oxoadipate. 2-Oxo-2,3-dihydrofuran-5-acetate + H2O <=> 3-Oxoadipate (R02991, EC 3.1.1.24). Catalysed by 3-oxoadipate enol-lactonase: catD (CPELA_01720).
* 1-Acyl-sn-glycerol 3-phosphate <=> Phosphatidate. Phosphatidate + CoA <=> 1-Acyl-sn-glycerol 3-phosphate + Acyl-CoA (R02241, EC 2.3.1.51). Catalysed by 1-acyl-sn-glycerol-3-phosphate acyltransferase: CPELA_03695.
* 1,2-Diacyl-sn-glycerol <=> Triacylglycerol. Triacylglycerol + CoA <=> 1,2-Diacyl-sn-glycerol + Acyl-CoA (R02251, EC 2.3.1.20). Catalysed by diacylglycerol O-acyltransferase / trehalose O-mycolyltransferase / mycolyltransferase Ag85: fbpC1.
* (S)-1-Pyrroline-5-carboxylate <=> L-Proline. L-Proline + NAD+ <=> (S)-1-Pyrroline-5-carboxylate + NADH + H+ (R01248, EC 1.5.1.2). Catalysed by pyrroline-5-carboxylate reductase: proC.
